Nicotinate and nicotinamide metabolism - Streptococcus parasanguinis FW213
KEGG pathway scf00760
Organism: Streptococcus parasanguinis FW213 (Prokaryotes > Bacteria > Bacilli > Streptococcus)
Genes are placed on KEGG's reference pathway by orthology. The organism may not use every step.
Class: Metabolism > Metabolism of cofactors and vitamins

## Reactions
* Nicotinate D-ribonucleotide <=> Deamino-NAD+. ATP + Nicotinate D-ribonucleotide <=> Diphosphate + Deamino-NAD+ (R03005, EC 2.7.7.1, 2.7.7.18). Catalysed by nicotinate-nucleotide adenylyltransferase: nadD (Spaf_0551); HTH-type transcriptional regulator, transcriptional repressor of NAD biosynthesis genes: nadR (Spaf_1980).
* Deamino-NAD+ => NAD+. ATP + Deamino-NAD+ + Ammonia <=> AMP + Diphosphate + NAD+ (R00189, EC 6.3.1.5). Catalysed by NAD+ synthase: Spaf_0210.
* Nicotinate D-ribonucleotide <=> Nicotinate. Nicotinate D-ribonucleotide + Diphosphate + ADP + Orthophosphate <=> Nicotinate + 5-Phospho-alpha-D-ribose 1-diphosphate + ATP + H2O + H+ (R01724, EC 6.3.4.21). Catalysed by nicotinate phosphoribosyltransferase: pncB (Spaf_0209).
* Nicotinate D-ribonucleotide => Nicotinate D-ribonucleoside. Nicotinate D-ribonucleotide + H2O <=> Nicotinate D-ribonucleoside + Orthophosphate (R03346, EC 3.1.3.5). Catalysed by 5'-nucleotidase: Spaf_1712.
* Nicotinate D-ribonucleoside <=> Nicotinate. Nicotinate D-ribonucleoside + Orthophosphate <=> Nicotinate + alpha-D-Ribose 1-phosphate + H+ (R02295, EC 2.4.2.1). Catalysed by purine-nucleoside phosphorylase: punA (Spaf_0942); purine-nucleoside phosphorylase: deoD (Spaf_0945).
* Nicotinamide D-ribonucleotide <=> NAD+. ATP + Nicotinamide D-ribonucleotide <=> Diphosphate + NAD+ (R00137, EC 2.7.7.1, 2.7.7.18). Catalysed by nicotinate-nucleotide adenylyltransferase: nadD; HTH-type transcriptional regulator, transcriptional repressor of NAD biosynthesis genes: nadR.
* NAD+ => NADP+. ATP + NAD+ <=> ADP + NADP+ (R00104, EC 2.7.1.23). Catalysed by NAD+ kinase: Spaf_0990.
* NAD+ => Nicotinamide. NAD+ + Histone N6-acetyl-L-lysine + H2O <=> Nicotinamide + Histone-L-lysine + O-Acetyl-ADP-ribose + H+ (R10633, EC 2.3.1.286). Catalysed by NAD-dependent protein deacetylase/lipoamidase: Spaf_0947.
* NAD+ => Nicotinamide. NAD+ + Protein N6-acetyl-L-lysine + H2O <=> Nicotinamide + Protein lysine + O-Acetyl-ADP-ribose + H+ (R10634, EC 2.3.1.286). Catalysed by NAD-dependent protein deacetylase/lipoamidase: Spaf_0947.
* Nicotinamide D-ribonucleotide => Nicotinamide-beta-riboside. Nicotinamide D-ribonucleotide + H2O <=> Nicotinamide-beta-riboside + Orthophosphate (R02323, EC 3.1.3.5). Catalysed by 5'-nucleotidase: Spaf_1712.
* Nicotinamide-beta-riboside <=> Nicotinamide. Nicotinamide-beta-riboside + Orthophosphate <=> Nicotinamide + alpha-D-Ribose 1-phosphate (R02294, EC 2.4.2.1). Catalysed by purine-nucleoside phosphorylase: punA; purine-nucleoside phosphorylase: deoD.
* Nicotinamide-beta-riboside => Nicotinamide D-ribonucleotide. ATP + Nicotinamide-beta-riboside <=> ADP + Nicotinamide D-ribonucleotide (R02324, EC 2.7.1.22). Catalysed by HTH-type transcriptional regulator, transcriptional repressor of NAD biosynthesis genes: nadR.
